G_Retinol metabolism in an organism or community that the file does not name
Subsystem of H. lacustris strain haep (asaldivar93/haematococcus_lacustris), a genome-scale metabolic model of an organism or community that the file does not name. It holds 14 reactions and 2 genes.

reaction | equation | compartment | EC | gene rule | PMID
CAROMO: beta-carotene 15,15'-monooxygenase | beta-Carotene + O2 → 2 all-trans-Retinal | chloroplast | 1.13.11.63, 1.14.99.36 | KAL6763314.1 | -
CRETINOLOR1: 11-cis-retinol:NAD oxidoreductase | H+ + NADH + 11-cis-Retinal ⇌ NAD+ + 11-cis-Retinol | chloroplast | 1.1.1.315 | - | -
CRETINOLPMTACT: palmitoyl-CoA:retinol O-acyltransferase (cis-retinol) | Palmitoyl-CoA (n-C16:0CoA) + 11-cis-Retinol → CoA + 11-cis-Retinyl palmitate | chloroplast | 2.3.1.76 | - | -
CRETINOLOR2: 11-cis-retinol:NADP oxidoreductase | H+ + NADPH + 11-cis-Retinal → NADP+ + 11-cis-Retinol | chloroplast | 1.1.1.- | - | -
RETINOLACACT: acetyl-CoA:retinol O-acyltransferase | Acetyl-CoA + all-trans-Retinol → CoA + all-trans-Retinyl acetate | chloroplast | - | - | -
RETACIH: all-trans-retinyl ester isomerohydrolase (acetate-utilizing) | H2O + all-trans-Retinyl acetate → Acetate + H+ + 11-cis-Retinol | chloroplast | - | KAL6763314.1 | -
RETINOLSAT: retinol saturase | H+ + NADPH + all-trans-Retinol → NADP+ + all-trans-13,14-Dihydroretinol | chloroplast | - | KAL6759997.1 | -
TRETINOLPMTACT: palmitoyl-CoA:retinol O-acyltransferase (trans-retinol) | Palmitoyl-CoA (n-C16:0CoA) + all-trans-Retinol → CoA + all-trans-Retinyl palmitate | chloroplast | 2.3.1.76 | - | -
RETPALMIH: all-trans-retinyl ester isomerohydrolase (palmitate-utilizing) | H2O + all-trans-Retinyl palmitate → H+ + Hexadecanoate (n-C16:0) + 11-cis-Retinol | chloroplast | - | KAL6763314.1 | -
RHODOPSINRT: rhodopsin retinyltransferase (spontaneous) | 11-cis-Retinal → Rhodopsin | chloroplast | - | - | -
RHODOPSINI: rhodopsin photoisomerase (spontaneous, light-requiring) | Rhodopsin + 1.6 Photon (451 to 526 nm, blue/green) → Bathorhodopsin | chloroplast | - | - | -
BATHORHODOPSINI: bathorhodopsin isomerase (spontaneous) | Bathorhodopsin → Lumirhodopsin | chloroplast | - | - | -
LUMIRHODOPSINI: lumirhodopsin isomerase (spontaneous) | Lumirhodopsin → Metarhodopsin | chloroplast | - | - | -
METARHODOPSINH: metarhodopsin hydrolase (spontaneous) | Metarhodopsin → all-trans-Retinal | chloroplast | - | - | -